bin_016 (David-Lee86/min-com-choc): CDP-diacylglycerol biosynthesis I
Organism: an organism or community that the file does not name
4 reactions and 10 genes.

- glycerone phosphate + NAD(P)H + H+ => sn-glycerol 3-phosphate + NAD(P)+ in the cytosol. sn-Glycerol-3-phosphate:NAD+ 2-oxidoreductase, encoded by (bin_016_contig1_114381_115031_-) or (bin_016_contig1_115070_115399_-).
- an acyl-CoA + sn-glycerol 3-phosphate => a 2-lysophosphatidate + coenzyme A in the cytosol. stearoyl-glycerol-3-phosphate O-acyltransferase, encoded by (bin_016_contig22_5500_5829_-) or (bin_016_contig22_4795_5067_-) or (bin_016_contig22_5087_5590_-).
- an acyl-CoA + a 2-lysophosphatidate => a phosphatidate + coenzyme A in the cytosol. 1-acyl-sn-glycero-3-phosphate acyltransferase, encoded by bin_016_contig40_38678_39505_+.
- CTP + a phosphatidate + H+ => a CDP-diacylglycerol + diphosphate in the cytosol. CDP diglyceride pyrophosphorylase, encoded by (bin_016_contig40_31411_31551_-) or (bin_016_contig40_31553_31678_-) or (bin_016_contig40_31723_31893_-) or (bin_016_contig40_32045_32200_-).